Organism: Mus musculus
Category: Metabolic
Propagated by homology from PW034619

Summary:
A triglyceride (TG, triacylglycerol, TAG, or triacylglyceride) is an ester derived from glycerol and three fatty acids. Triglycerides are the main constituents of body fat in humans and other animals, as well as vegetable fat. They are also present in the blood to enable the bidirectional transference of adipose fat and blood glucose from the liver, and are a major component of human skin oils (Wikipedia). De novo biosynthesis of triglycerides is also known as the phosphatidic acid pathway, and it is mainly associated with the liver and adipose tissue. All membrane-localized enzymes are coloured dark green in the image. First, dihydroxyacetone phosphate (or glycerone phosphate) from glycolysis is used by the cytosolic enzyme glycerol-3-phosphate dehydrogenase [NAD(+)] to synthesize sn-glycerol 3-phosphate. Second, the mitochondrial outer membrane enzyme glycerol-3-phosphate acyltransferase esterifies an acyl-group to the sn-1 position of sn-glycerol 3-phosphate to form 1-acyl-sn-glycerol 3-phosphate (lysophosphatidic acid or LPA). The next three steps are localized to the endoplasmic reticulum membrane. The enzyme 1-acyl-sn-glycerol-3-phosphate acyltransferase converts LPA into phosphatidic acid (1,2-diacyl-sn-glycerol 3-phosphate) by esterifying an acyl-group to the sn-2 position of the glycerol backbone. Next, magnesium-dependent phosphatidate phosphatase catalyzes the conversion of phosphatidic acid into diacylglycerol. Last, the enzyme diacylglycerol O-acyltransferase synthesizes triacylglycerol from diacylglycerol and a fatty acyl-CoA.

Proteins:
Diacylglycerol O-acyltransferase 1 (Dgat1, Q9Z2A7); Glycerol-3-phosphate acyltransferase 1, mitochondrial (Gpam, Q61586); Phosphatidate phosphatase LPIN1 (Lpin1, Q91ZP3); 1-acyl-sn-glycerol-3-phosphate acyltransferase beta (Agpat2, Q8K3K7); Glycerol-3-phosphate dehydrogenase [NAD(+)], cytoplasmic (Gpd1, P13707)

Metabolites:
Coenzyme A; DG(20:0/17:0/0:0); Dihydroxyacetone phosphate; Eicosanoyl-CoA; Glycerol 3-phosphate; Heptadecanoyl-CoA; Hydrogen Ion; Isododecanoyl-CoA; LPA(20:0/0:0); NAD; NADH; PA(20:0/17:0); Phosphate; TG(20:0/17:0/i-12:0); Water

Reactions:
1. NADH + Dihydroxyacetone phosphate + Hydrogen Ion => NAD + Glycerol 3-phosphate; enzyme: Glycerol-3-phosphate dehydrogenase [NAD(+)], cytoplasmic (Gpd1)
2. Eicosanoyl-CoA + Glycerol 3-phosphate => Coenzyme A + LPA(20:0/0:0); enzyme: Glycerol-3-phosphate acyltransferase 1, mitochondrial (Gpam)
3. Transport: LPA(20:0/0:0) [Mitochondrial Outer Membrane] => LPA(20:0/0:0) [Endoplasmic Reticulum Membrane]
4. LPA(20:0/0:0) + Heptadecanoyl-CoA => Coenzyme A + PA(20:0/17:0); enzyme: 1-acyl-sn-glycerol-3-phosphate acyltransferase beta (Agpat2)
5. PA(20:0/17:0) + Water => DG(20:0/17:0/0:0) + Phosphate; enzyme: Phosphatidate phosphatase LPIN1 (Lpin1)
6. DG(20:0/17:0/0:0) + Isododecanoyl-CoA => Coenzyme A + TG(20:0/17:0/i-12:0); enzyme: Diacylglycerol O-acyltransferase 1 (Dgat1)

Linked pathways:
Glycolysis via Dihydroxyacetone phosphate

References:
PMID 8944226

Pathway: De Novo Triacylglycerol Biosynthesis TG(20:0/17:0/i-12:0) (SMP0101864, PW102904)